G_Arginine and proline metabolism;Urea cycle and metabolism of amino groups in an organism or community that the file does not name
Subsystem of H. lacustris v0.0.1 (asaldivar93/haematococcus_lacustris), a genome-scale metabolic model of an organism or community that the file does not name. It holds 6 reactions and 4 genes.

1. glutamate 5-kinase, EC 2.7.2.11
   ATP + L-Glutamate => ADP + L-Glutamate 5-phosphate  (cytoplasm)
   Genes: KAJ9533557.1
   Rhea 14877; MetaNetX MNXR100277

2. ornithine carbamoyltransferase, EC 2.1.3.3
   Carbamoyl phosphate + L-Ornithine => L-Citrulline + Phosphate  (cytoplasm)
   Genes: KAJ9505161.1
   Rhea 19513; MetaNetX MNXR102137

3. argininosuccinate synthase, EC 6.3.4.5
   L-Aspartate + ATP + L-Citrulline => AMP + N(omega)-(L-Arginino)succinate + 2 H+ + Diphosphate  (cytoplasm)
   Genes: KAJ9510431.1
   Rhea 10932; MetaNetX MNXR138060

4. argininosuccinate lyase, EC 4.3.2.1
   N(omega)-(L-Arginino)succinate => L-Arginine + Fumarate  (cytoplasm)
   Genes: KAJ9522528.1
   Rhea 24020; MetaNetX MNXR138059

5. ornithine carbamoyltransferase, chloroplast, EC 2.1.3.3
   Carbamoyl phosphate + L-Ornithine <=> L-Citrulline + Phosphate  (chloroplast)
   Genes: KAJ9505161.1
   Rhea 19513; MetaNetX MNXR102137

6. ornithine carbamoyltransferase, mitochondrial, EC 2.1.3.3
   Carbamoyl phosphate + L-Ornithine <=> L-Citrulline + Phosphate  (mitochondrion)
   Rhea 19513; MetaNetX MNXR102137